Pathway: Pentose and glucuronate interconversions - Selenomonas sp. oral taxon 136
KEGG pathway selo00040
Organism: Selenomonas sp. oral taxon 136 (Prokaryotes > Bacteria > other Bacillota > Selenomonas)
The steps and any description are KEGG's general ones. This genome's genes are matched to them by orthology.
Class: Metabolism > Carbohydrate metabolism

Reactions:
  Xylitol <=> D-Xylulose. Xylitol + NAD+ <=> D-Xylulose + NADH + H+ (R01896, EC 1.1.1.14). Catalysed by L-iditol 2-dehydrogenase: AXE86_02700, AXE86_02705, AXE86_06940, AXE86_07080.
  D-Xylulose <=> D-Xylulose 5-phosphate. ATP + D-Xylulose <=> ADP + D-Xylulose 5-phosphate (R01639, EC 2.7.1.17). Catalysed by xylulokinase: AXE86_07065.
  D-Glucose 1-phosphate => UDP-glucose. UTP + D-Glucose 1-phosphate <=> Diphosphate + UDP-glucose (R00289, EC 2.7.7.9). Catalysed by UTP--glucose-1-phosphate uridylyltransferase: AXE86_11665.
  3-Dehydro-L-gulonate => 3-Dehydro-L-gulonate 6-phosphate. 3-Dehydro-L-gulonate + ATP <=> 3-Dehydro-L-gulonate 6-phosphate + ADP (R07127, EC 2.7.1.53). Catalysed by L-xylulokinase: AXE86_09060.
  L-Xylulose <=> L-Xylulose 5-phosphate. ATP + L-Xylulose <=> ADP + L-Xylulose 5-phosphate (R01901, EC 2.7.1.53). Catalysed by L-xylulokinase: AXE86_09060.
  L-Xylulose <=> L-Xylulose 1-phosphate. ATP + L-Xylulose <=> ADP + L-Xylulose 1-phosphate (R01902, EC 2.7.1.5). Catalysed by rhamnulokinase: AXE86_04980.
  2-Dehydro-3-deoxy-D-xylonate <=> Pyruvate. 2-Dehydro-3-deoxy-D-xylonate <=> Pyruvate + Glycolaldehyde (R01782, EC 4.1.2.28). Catalysed by 2-dehydro-3-deoxy-D-pentonate aldolase: AXE86_07090.
  Pectate => 4-(4-Deoxy-alpha-D-gluc-4-enuronosyl)-D-galacturonate. Pectate <=> 4-(4-Deoxy-alpha-D-gluc-4-enuronosyl)-D-galacturonate + Pectate (R02361, EC 4.2.2.2). Catalysed by pectate lyase: AXE86_04875.
  5-Dehydro-4-deoxy-D-glucuronate <=> (4S)-4,6-Dihydroxy-2,5-dioxohexanoate (R04383, EC 5.3.1.17). Catalysed by 4-deoxy-L-threo-5-hexosulose-uronate ketol-isomerase: AXE86_05820.
  D-Ribulose 5-phosphate <=> D-Xylulose 5-phosphate (R01529, EC 5.1.3.1). Catalysed by ribulose-phosphate 3-epimerase: AXE86_01450, AXE86_02690.
  D-Arabinose <=> D-Ribulose (R01577, EC 5.3.1.3). Catalysed by L-fucose/D-arabinose isomerase: fucI (AXE86_04975).
  D-Ribulose 1-phosphate <=> Glycerone phosphate + Glycolaldehyde (R12696, EC 4.1.2.17). Catalysed by L-fuculose-phosphate aldolase: AXE86_04990.
  L-Ribulose 5-phosphate <=> D-Xylulose 5-phosphate (R05850, EC 5.1.3.4). Catalysed by L-ribulose-5-phosphate 4-epimerase: AXE86_06295.
